Path2Models BMID000000140531: Alanine, aspartate and glutamate metabolism
Organism: Escherichia coli O127:H6 (strain E2348/69 / EPEC)
32 reactions and 66 genes.
The model assigns no subsystems; reactions are grouped by the KEGG pathway of their KEGG reaction, so a group may be only a fragment of its pathway. Arrows are two-way because the pipeline did not curate directions.

1. 5-phosphoribosylamine:diphosphate phospho-alpha-D-ribosyltransferase (glutamate-amidating), EC 2.4.2.14
   H2O + L-glutamine zwitterion + 5-phosphoribosyl diphosphate <-> diphosphate(3-) + 5-phosphonato-D-ribosylaminium(1-) + L-glutamate  (intracellular)
   Genes: E2348C_2452 or MetaCyc_GJAO_2531_MONOMER
   KEGG R01072

2. hydrogen-carbonate:L-glutamine amido-ligase (ADP-forming, carbamate-phosphorylating), EC 6.3.5.5
   H2O + 2 ATP + L-glutamine zwitterion + bicarbonate <-> 2 H(+) + carbamoyl phosphate(2-) + 2 ADP + L-glutamate + phosphate  (intracellular)
   Genes: E2348C_0032 or E2348C_0033 or MetaCyc_GJAO_33_MONOMER or MetaCyc_GJAO_34_MONOMER
   KEGG R00575

3. carbamoyl-phosphate:L-aspartate carbamoyltransferase, EC 2.1.3.2
   H(+) + N-carbamoyl-L-aspartate(2-) + phosphate <-> carbamoyl phosphate(2-) + L-aspartate(1-)  (intracellular)
   Genes: E2348C_4570 or E2348C_4571 or MetaCyc_GJAO_3236_MONOMER or MetaCyc_GJAO_4754_MONOMER or MetaCyc_GJAO_4755_MONOMER
   KEGG R01397

4. IMP:L-aspartate ligase (GDP-forming), EC 6.3.4.4
   H(+) + IMP(2-) + L-aspartate(1-) + GTP <-> 2 H(+) + GDP(2-) + N(6)-(1,2-dicarboxylatoethyl)-AMP(4-) + phosphate  (intracellular)
   Genes: E2348C_4500 or MetaCyc_GJAO_4684_MONOMER
   KEGG R01135

5. N6-(1,2-dicarboxyethyl)AMP AMP-lyase (fumarate-forming), EC 4.3.2.2
   AMP + fumarate(2-) <-> N(6)-(1,2-dicarboxylatoethyl)-AMP(4-)  (intracellular)
   Genes: E2348C_1272 or MetaCyc_GJAO_1313_MONOMER
   KEGG R01083

6. L-aspartate:ammonia ligase (AMP-forming), EC 6.3.1.1, 6.3.5.4
   H(+) + diphosphate(3-) + AMP + L-asparagine zwitterion <-> NH4(+) + ATP + L-aspartate(1-)  (intracellular)
   Genes: E2348C_4054 or E2348C_0556 or E2348C_1894 or E2348C_3210 or MetaCyc_GJAO_578_MONOMER or MetaCyc_GJAO_4197_MONOMER
   KEGG R00483

7. L-aspartate:L-glutamine amido-ligase (AMP-forming), EC 6.3.5.4
   H2O + ATP + L-glutamine zwitterion + L-aspartate(1-) <-> H(+) + diphosphate(3-) + AMP + L-asparagine zwitterion + L-glutamate  (intracellular)
   Genes: E2348C_0556 or E2348C_1894 or E2348C_3210 or E2348C_4054 or E2348C_3491 or E2348C_3492 or MetaCyc_GJAO_578_MONOMER or MetaCyc_GJAO_4197_MONOMER
   KEGG R00578

8. L-Asparagine amidohydrolase, EC 3.5.1.1, 3.5.1.38, 3.5.5.4
   NH4(+) + L-aspartate(1-) <-> L-asparagine zwitterion + H2O  (intracellular)
   Genes: E2348C_1894 or E2348C_3210 or E2348C_0556 or E2348C_4054 or MetaCyc_GJAO_810_MONOMER or MetaCyc_GJAO_1952_MONOMER or MetaCyc_GJAO_3327_MONOMER
   KEGG R00485

9. L-Aspartate:2-oxoglutarate aminotransferase, EC 2.6.1.1
   oxaloacetate + L-glutamate <-> 2-oxoglutarate + L-aspartate(1-)  (intracellular)
   Genes: E2348C_0921 or E2348C_2430 or MetaCyc_GJAO_2509_MONOMER or MetaCyc_GJAO_4548_MONOMER
   KEGG R00355

10. L-Alanine:2-oxoglutarate aminotransferase, EC 2.6.1.2
   pyruvate + L-glutamate <-> 2-oxoglutarate + L-alanine zwitterion  (intracellular)
   Genes: E2348C_2430 or E2348C_0921
   KEGG R00258

11. L-Glutamate:NADP+ oxidoreductase (transaminating), EC 1.4.1.13
   H(+) + 2-oxoglutarate + L-glutamine zwitterion + NADPH <-> NADP(+) + 2 L-glutamate  (intracellular)
   Genes: E2348C_3491 or E2348C_3492 or E2348C_0921 or E2348C_1889 or E2348C_0556 or MetaCyc_GJAO_3620_MONOMER or MetaCyc_GJAO_3621_MONOMER
   KEGG R00114

12. L-glutamate:NAD+ oxidoreductase (transaminating), EC 1.4.1.14
   H(+) + NADH(2-) + 2-oxoglutarate + L-glutamine zwitterion <-> NAD(+) + 2 L-glutamate  (intracellular)
   Genes: E2348C_3491 or E2348C_3492 or E2348C_0921 or E2348C_1889 or E2348C_0556 or MetaCyc_GJAO_3620_MONOMER or MetaCyc_GJAO_3621_MONOMER
   KEGG R00093

13. L-Glutamate:NADP+ oxidoreductase (deaminating), EC 1.4.1.13, 1.4.1.2, 1.4.1.3, 1.4.1.4
   H2O + NADP(+) + L-glutamate <-> H(+) + NH4(+) + 2-oxoglutarate + NADPH  (intracellular)
   Genes: E2348C_1889 or E2348C_0921 or E2348C_3491 or E2348C_3492 or MetaCyc_GJAO_1947_MONOMER or MetaCyc_GJAO_3620_MONOMER or MetaCyc_GJAO_3621_MONOMER
   KEGG R00248

14. 4-aminobutanoate:2-oxoglutarate aminotransferase, EC 2.6.1.19
   4-oxobutanoate + L-glutamate <-> 4-aminobutanoate + 2-oxoglutarate  (intracellular)
   Genes: E2348C_2925 or MetaCyc_GJAO_3025_MONOMER
   KEGG R01648

15. L-glutamate 1-carboxy-lyase (4-aminobutanoate-forming), EC 4.1.1.15, 4.1.1.19
   H(+) + L-glutamate <-> CO(2) + 4-aminobutanoate  (intracellular)
   Genes: E2348C_1620 or E2348C_3759 or MetaCyc_GJAO_1673_MONOMER or MetaCyc_GJAO_3897_MONOMER
   KEGG R00261

16. 4-aminobutyrate transaminase (pyruvate dependent), EC 2.6.1.-, 2.6.1.96
   4-oxobutanoate + L-alanine zwitterion <-> 4-aminobutanoate + pyruvate  (intracellular)
   Genes: E2348C_2925
   KEGG R10178

17. L-Alanine:glyoxylate aminotransferase, EC 2.6.1.44
   pyruvate + glycine <-> L-alanine zwitterion + glyoxylate  (intracellular)
   Genes: E2348C_2430
   KEGG R00369

18. L-Alanine:NAD+ oxidoreductase (deaminating), EC 1.4.1.1
   H2O + L-alanine zwitterion + NAD(+) <-> H(+) + NADH(2-) + NH4(+) + pyruvate  (intracellular)
   Genes: E2348C_2430
   KEGG R00396

19. Succinate-semialdehyde:NAD+ oxidoreductase, EC 1.2.1.16, 1.2.1.24
   2 H(+) + NADH(2-) + succinate(2-) <-> 4-oxobutanoate + H2O + NAD(+)  (intracellular)
   Genes: E2348C_2924
   KEGG R00713

20. (S)-1-pyrroline-5-carboxylate:NAD+ oxidoreductase, EC 1.5.1.-, 1.5.1.12
   2 H2O + (S)-1-pyrroline-5-carboxylate + NAD(+) <-> H(+) + NADH(2-) + L-glutamate  (intracellular)
   Genes: E2348C_1065
   KEGG R00707

21. L-Glutamate:ammonia ligase (ADP-forming), EC 6.3.1.2
   H(+) + L-glutamine zwitterion + ADP + phosphate <-> NH4(+) + ATP + L-glutamate  (intracellular)
   Genes: E2348C_4176 or E2348C_0420 or E2348C_1645 or MetaCyc_GJAO_4337_MONOMER
   KEGG R00253

22. L-Glutamine amidohydrolase, EC 1.4.1.13, 1.4.7.1, 3.5.1.2, 3.5.1.38, 4.3.3.6, 6.3.5.4, 6.3.5.5
   H2O + L-glutamine zwitterion <-> NH4(+) + L-glutamate  (intracellular)
   Genes: E2348C_0420 or E2348C_1645 or E2348C_4176 or MetaCyc_GJAO_33_MONOMER or MetaCyc_GJAO_34_MONOMER or MetaCyc_GJAO_434_MONOMER or MetaCyc_GJAO_578_MONOMER or MetaCyc_GJAO_1699_MONOMER or MetaCyc_GJAO_3620_MONOMER or MetaCyc_GJAO_3621_MONOMER or MetaCyc_GJAO_4197_MONOMER
   KEGG R00256

23. (S)-1-pyrroline-5-carboxylate:NADP+ oxidoreductase, EC 1.5.1.12
   2 H2O + (S)-1-pyrroline-5-carboxylate + NADP(+) <-> H(+) + NADPH + L-glutamate  (intracellular)
   Genes: E2348C_1065 or MetaCyc_GJAO_1099_MONOMER
   KEGG R00708

24. L-glutamine:D-fructose-6-phosphate isomerase (deaminating), EC 2.6.1.16
   L-glutamine zwitterion + beta-D-fructofuranose 6-phosphate(2-) <-> 2-ammonio-2-deoxy-D-glucopyranose 6-phosphate(1-) + L-glutamate  (intracellular)
   Genes: E2348C_4039 or E2348C_0560 or E2348C_1212 or MetaCyc_GJAO_4182_MONOMER
   KEGG R00768

25. L-glutamate:NAD+ oxidoreductase (deaminating), EC 1.4.1.2, 1.4.1.3, 1.4.1.4
   H2O + NAD(+) + L-glutamate <-> H(+) + NADH(2-) + NH4(+) + 2-oxoglutarate  (intracellular)
   Genes: E2348C_1889 or E2348C_0921 or E2348C_3491 or E2348C_3492
   KEGG R00243

26. L-Aspartic acid:oxygen oxidoreductase (deaminating), EC 1.4.3.15, 1.4.3.16, 1.4.3.2
   H2O + dioxygen + L-aspartate(1-) <-> NH4(+) + hydrogen peroxide + oxaloacetate  (intracellular)
   Genes: E2348C_2851
   KEGG R00357

27. L-Aspartate ammonia-lyase, EC 3.5.1.38, 4.3.1.1
   NH4(+) + fumarate(2-) <-> L-aspartate(1-)  (intracellular)
   Genes: E2348C_4465 or MetaCyc_GJAO_4646_MONOMER
   KEGG R00490

28. L-Citrulline:L-aspartate ligase (AMP-forming), EC 6.3.4.5
   H(+) + diphosphate(3-) + AMP + (N(omega)-L-arginino)succinate(1-) <-> L-citrulline zwitterion + ATP + L-aspartate(1-)  (intracellular)
   Genes: E2348C_3452 or MetaCyc_GJAO_3579_MONOMER
   KEGG R01954

29. L-alanine:oxaloacetate aminotransferase, EC 2.6.1.12
   pyruvate + L-aspartate(1-) <-> L-alanine zwitterion + oxaloacetate  (intracellular)
   Genes: E2348C_2430
   KEGG R00400

30. Carbon-dioxide:ammonia ligase (ADP-forming,carbamate-phosphorylating), EC 6.3.4.16
   3 H(+) + carbamoyl phosphate(2-) + 2 ADP + phosphate <-> CO(2) + NH4(+) + H2O + 2 ATP  (intracellular)
   Genes: E2348C_0285 or E2348C_0454 or E2348C_3126 or E2348C_4138 or MetaCyc_GJAO_33_MONOMER or MetaCyc_GJAO_34_MONOMER
   KEGG R00149

31. Succinate-semialdehyde:NADP+ oxidoreductase, EC 1.2.1.16, 1.2.1.79
   2 H(+) + succinate(2-) + NADPH <-> 4-oxobutanoate + H2O + NADP(+)  (intracellular)
   Genes: E2348C_2924 or MetaCyc_GJAO_1700_MONOMER or MetaCyc_GJAO_3024_MONOMER
   KEGG R00714

32. 2-(Nomega-L-arginino)succinate arginine-lyase (fumarate-forming), EC 4.3.2.1
   L-argininium(1+) + fumarate(2-) <-> (N(omega)-L-arginino)succinate(1-)  (intracellular)
   Genes: E2348C_4272 or MetaCyc_GJAO_4433_MONOMER
   KEGG R01086

Genes: E2348C_2452, MetaCyc_GJAO_2531_MONOMER, E2348C_1272, MetaCyc_GJAO_1313_MONOMER, E2348C_4500, MetaCyc_GJAO_4684_MONOMER, E2348C_0032, E2348C_0033, MetaCyc_GJAO_33_MONOMER, MetaCyc_GJAO_34_MONOMER, E2348C_4570, E2348C_4571, MetaCyc_GJAO_3236_MONOMER, MetaCyc_GJAO_4754_MONOMER, MetaCyc_GJAO_4755_MONOMER, E2348C_4054, E2348C_0556, E2348C_1894, E2348C_3210, MetaCyc_GJAO_578_MONOMER, MetaCyc_GJAO_4197_MONOMER, E2348C_3491, E2348C_3492, MetaCyc_GJAO_810_MONOMER, MetaCyc_GJAO_1952_MONOMER, MetaCyc_GJAO_3327_MONOMER, E2348C_2851, E2348C_0921, E2348C_2430, MetaCyc_GJAO_2509_MONOMER, MetaCyc_GJAO_4548_MONOMER, E2348C_3452, MetaCyc_GJAO_3579_MONOMER, E2348C_4465, MetaCyc_GJAO_4646_MONOMER, E2348C_4272, MetaCyc_GJAO_4433_MONOMER, E2348C_2924, MetaCyc_GJAO_1700_MONOMER, MetaCyc_GJAO_3024_MONOMER, E2348C_1889, MetaCyc_GJAO_3620_MONOMER, MetaCyc_GJAO_3621_MONOMER, MetaCyc_GJAO_1947_MONOMER, E2348C_2925, MetaCyc_GJAO_3025_MONOMER, E2348C_1620, E2348C_3759, MetaCyc_GJAO_1673_MONOMER, MetaCyc_GJAO_3897_MONOMER, E2348C_4176, E2348C_0420, E2348C_1645, MetaCyc_GJAO_4337_MONOMER, MetaCyc_GJAO_434_MONOMER, MetaCyc_GJAO_1699_MONOMER, E2348C_1065, MetaCyc_GJAO_1099_MONOMER, E2348C_4039, E2348C_0560, E2348C_1212, MetaCyc_GJAO_4182_MONOMER, E2348C_0285, E2348C_0454, E2348C_3126, E2348C_4138